LPL_RA11 (Devlin-Moyer/macaw): superpathway of pyrimidine deoxyribonucleotides de novo biosynthesis (E. coli)
Organism: Lactiplantibacillus plantarum WCFS1
7 reactions and 4 genes.

1. 2'-deoxycytidine diphosphate:oxidized NrdH glutaredoxin-like protein oxidoreductase;CDP reductase, EC 1.17.4.1
   CDP + Reduced-NrdH-Proteins -> dCDP + Oxidized-NrdH-Proteins + H2O  (system)
   Genes: lp_0693

2. dCDP kinase, EC 2.7.4.6
   ATP + dCDP -> ADP + dCTP  (system)
   Genes: lp_0242

3. 2'-deoxyuridine 5'-diphosphate:oxidized NrdH glutaredoxin-like protein oxidoreductase;UDP reductase, EC 1.17.4.1
   Reduced-NrdH-Proteins + UDP -> dUDP + Oxidized-NrdH-Proteins + H2O  (system)
   Genes: lp_0693

4. dUDP kinase, EC 2.7.4.6
   ATP + dUDP -> ADP + dUTP  (system)
   Genes: lp_0242

5. thymidylate synthase;dTMP synthase;5,10-methylenetetrahydrofolate:dUMP C-methyltransferase, EC 2.1.1.45
   dUMP + (-)CH2H4folate -> DIHYDROFOLATE-GLU-N + dTMP  (system)
   Genes: lp_1870

6. thymidylate kinase;dTMP kinase, EC 2.7.4.12, 2.7.4.13, 2.7.4.9
   ATP + dTMP -> ADP + dTDP  (system)
   Genes: lp_0703

7. dTDP kinase, EC 2.7.4.6
   ATP + dTDP -> ADP + dTTP  (system)
   Genes: lp_0242

Genes: lp_0242, lp_0693, lp_0703, lp_1870